A KEGG organism pathway
Organism: Acyrthosiphon pisum (pea aphid) (Eukaryotes > Animals > Insects > other Insecta) (part 3 of 9)
Genes are placed on KEGG's reference pathway by orthology. The organism may not use every step.

[Reaction sequence 18]
(11) all-trans-zeta-Carotene <=> all-trans-Neurosporene. all-trans-zeta-Carotene + Reduced acceptor + Oxygen <=> all-trans-Neurosporene + 2 H2O + Acceptor (R04798, EC 1.3.99.30). Catalysed by phytoene desaturase (3,4-didehydrolycopene-forming): 100159050, 100161380, 100169110, tor.
(12) all-trans-Neurosporene <=> Lycopene. all-trans-Neurosporene + Reduced acceptor + Oxygen <=> Lycopene + Acceptor + 2 H2O (R04800, EC 1.3.99.30). Catalysed by phytoene desaturase (3,4-didehydrolycopene-forming): 100159050, 100161380, 100169110, tor.

[Reaction sequence 19]
(1) GTP <=> Formamidopyrimidine nucleoside triphosphate. GTP + H2O <=> Formamidopyrimidine nucleoside triphosphate (R00428, EC 3.5.4.16). Catalysed by GTP cyclohydrolase IA: Pu (100164133).
(2) Formamidopyrimidine nucleoside triphosphate <=> 2,5-Diaminopyrimidine nucleoside triphosphate. Formamidopyrimidine nucleoside triphosphate + H2O <=> 2,5-Diaminopyrimidine nucleoside triphosphate + Formate (R05046, EC 3.5.4.16). Catalysed by GTP cyclohydrolase IA: Pu.
(3) 2,5-Diaminopyrimidine nucleoside triphosphate <=> 2,5-Diamino-6-(5'-triphosphoryl-3',4'-trihydroxy-2'-oxopentyl)-amino-4-oxopyrimidine (R05048, EC 3.5.4.16). Catalysed by GTP cyclohydrolase IA: Pu.
(4) 2,5-Diamino-6-(5'-triphosphoryl-3',4'-trihydroxy-2'-oxopentyl)-amino-4-oxopyrimidine <=> 7,8-Dihydroneopterin 3'-triphosphate. 7,8-Dihydroneopterin 3'-triphosphate + H2O <=> 2,5-Diamino-6-(5'-triphosphoryl-3',4'-trihydroxy-2'-oxopentyl)-amino-4-oxopyrimidine (R04639, EC 3.5.4.16). Catalysed by GTP cyclohydrolase IA: Pu.
(5) 7,8-Dihydroneopterin 3'-triphosphate <=> 6-Pyruvoyltetrahydropterin. 7,8-Dihydroneopterin 3'-triphosphate <=> 6-Pyruvoyltetrahydropterin + Triphosphate (R04286, EC 4.2.3.12). Catalysed by 6-pyruvoyltetrahydropterin/6-carboxytetrahydropterin synthase: pr (100166197).
(6) 6-Pyruvoyltetrahydropterin <=> Tetrahydrobiopterin. Tetrahydrobiopterin + 2 NADP+ <=> 6-Pyruvoyltetrahydropterin + 2 NADPH + 2 H+ (R08208, EC 1.1.1.153). Catalysed by sepiapterin reductase: 100162307.

[Reaction sequence 20]
(1) UDP <=> dUDP. Reaction R02018 (100161794, 100162830, 100166276, 100569674, 100573189, 107884892, 100164872, 100165561), as in step 7 of reaction sequence 12.
(2) dUDP <=> dUTP. Reaction R02331 (Awd1, Awd2, 100168200, 100165165), as in step 8 of reaction sequence 12.
(3) dUTP <=> dUMP. dUTP + H2O <=> dUMP + Diphosphate (R02100, EC 3.6.1.23). Catalysed by dUTP diphosphatase: dUTPase (100160933).
(4) dUMP <=> dTMP. dUMP + 5,10-Methylenetetrahydrofolate <=> Dihydrofolate + dTMP (R02101, EC 2.1.1.45). Catalysed by thymidylate synthase: Ts (100165507).
(5) dTMP <=> dTDP. ATP + dTMP <=> ADP + dTDP (R02094, EC 2.7.4.9). Catalysed by dTMP kinase: 100166755.
(6) dTDP <=> dTTP. ATP + dTDP <=> ADP + dTTP (R02093, EC 2.7.4.6). Catalysed by nucleoside-diphosphate kinase: Awd1, Awd2, 100168200; adenylate/nucleoside-diphosphate kinase: 100165165.

[Reaction sequence 21]
(1) IMP <=> Xanthosine 5'-phosphate. IMP + NAD+ + H2O <=> Xanthosine 5'-phosphate + NADH + H+ (R01130, EC 1.1.1.205). Catalysed by IMP dehydrogenase: ras (100163263).
(2) Xanthosine 5'-phosphate <=> GMP. ATP + Xanthosine 5'-phosphate + Ammonia <=> AMP + Diphosphate + GMP (R01230, EC 6.3.5.2). Catalysed by GMP synthase (glutamine-hydrolysing): bur (100165217). Alternatively: ATP + Xanthosine 5'-phosphate + L-Glutamine + H2O <=> AMP + Diphosphate + GMP + L-Glutamate (R01231, EC 6.3.5.2). Catalysed by GMP synthase (glutamine-hydrolysing): bur.
(3) GMP <=> GDP. ATP + GMP <=> ADP + GDP (R00332, EC 2.7.4.8). Catalysed by guanylate kinase: 100164580.
(4) GDP <=> GTP. ATP + GDP <=> ADP + GTP (R00330, EC 2.7.4.6). Catalysed by nucleoside-diphosphate kinase: Awd1, Awd2, 100168200; adenylate/nucleoside-diphosphate kinase: 100165165.

[Reaction sequence 22]
(1) UMP <=> UDP. ATP + UMP <=> ADP + UDP (R00158, EC 2.7.4.14). Catalysed by UMP-CMP kinase: Cmpk (100165780).
(2) UDP <=> UTP. ATP + UDP <=> ADP + UTP (R00156, EC 2.7.4.6). Catalysed by nucleoside-diphosphate kinase: Awd1, Awd2, 100168200; adenylate/nucleoside-diphosphate kinase: 100165165.
(3) UTP <=> CTP. ATP + UTP + Ammonia <=> ADP + Orthophosphate + CTP (R00571, EC 6.3.4.2). Catalysed by CTP synthase: Ctps (100169476). Alternatively: ATP + UTP + L-Glutamine + H2O <=> ADP + Orthophosphate + CTP + L-Glutamate (R00573, EC 6.3.4.2). Catalysed by CTP synthase: Ctps.
(4) CTP <=> CDP. ATP + CDP <=> ADP + CTP (R00570, EC 2.7.4.6). Catalysed by nucleoside-diphosphate kinase: Awd1, Awd2, 100168200; adenylate/nucleoside-diphosphate kinase: 100165165.

[Reaction sequence 23]
(1) Tetrahydrofolate <=> 5,10-Methylenetetrahydrofolate. 5,10-Methylenetetrahydrofolate + Glycine + H2O <=> Tetrahydrofolate + L-Serine (R00945, EC 2.1.2.1). Catalysed by glycine hydroxymethyltransferase: Shmt (100159628).
(2) 5,10-Methylenetetrahydrofolate <=> 5,10-Methenyltetrahydrofolate. 5,10-Methylenetetrahydrofolate + NADP+ <=> 5,10-Methenyltetrahydrofolate + NADPH (R01220, EC 1.5.1.5). Catalysed by methylenetetrahydrofolate dehydrogenase (NADP+) / methenyltetrahydrofolate cyclohydrolase / formyltetrahydrofolate synthetase: pug (100167020). Alternatively: 5,10-Methylenetetrahydrofolate + NAD+ <=> 5,10-Methenyltetrahydrofolate + NADH (R01218, EC 1.5.1.15). Catalysed by methylenetetrahydrofolate dehydrogenase(NAD+) / 5,10-methenyltetrahydrofolate cyclohydrolase: Nmdmc (100164363).
(3) 5,10-Methenyltetrahydrofolate <=> 10-Formyltetrahydrofolate. 5,10-Methenyltetrahydrofolate + H2O <=> 10-Formyltetrahydrofolate + H+ (R01655, EC 3.5.4.9). Catalysed by methylenetetrahydrofolate dehydrogenase (NADP+) / methenyltetrahydrofolate cyclohydrolase / formyltetrahydrofolate synthetase: pug; methylenetetrahydrofolate dehydrogenase(NAD+) / 5,10-methenyltetrahydrofolate cyclohydrolase: Nmdmc.
(4) 10-Formyltetrahydrofolate <=> Tetrahydrofolate. Tetrahydrofolate + Formate + ATP <=> ADP + Orthophosphate + 10-Formyltetrahydrofolate (R00943, EC 6.3.4.3). Catalysed by methylenetetrahydrofolate dehydrogenase (NADP+) / methenyltetrahydrofolate cyclohydrolase / formyltetrahydrofolate synthetase: pug.

[Reaction sequence 24]
(1) Pantothenate <=> D-4'-Phosphopantothenate. ATP + Pantothenate <=> ADP + D-4'-Phosphopantothenate (R03018, EC 2.7.1.33). Catalysed by type II pantothenate kinase: fbl (100160427).
(2) D-4'-Phosphopantothenate <=> (R)-4'-Phosphopantothenoyl-L-cysteine. ATP + D-4'-Phosphopantothenate + L-Cysteine <=> AMP + Diphosphate + (R)-4'-Phosphopantothenoyl-L-cysteine (R04230, EC 6.3.2.51). Catalysed by phosphopantothenate---cysteine ligase (ATP): Ppcs (100163022).
(3) (R)-4'-Phosphopantothenoyl-L-cysteine <=> Pantetheine 4'-phosphate. (R)-4'-Phosphopantothenoyl-L-cysteine <=> Pantetheine 4'-phosphate + CO2 (R03269, EC 4.1.1.36). Catalysed by phosphopantothenoylcysteine decarboxylase: Ppcdc (103308133).
(4) Pantetheine 4'-phosphate <=> Dephospho-CoA. ATP + Pantetheine 4'-phosphate <=> Diphosphate + Dephospho-CoA (R03035, EC 2.7.7.3). Catalysed by phosphopantetheine adenylyltransferase / dephospho-CoA kinase: 100159484.
(5) Dephospho-CoA <=> CoA. ATP + Dephospho-CoA <=> ADP + CoA (R00130, EC 2.7.1.24). Catalysed by phosphopantetheine adenylyltransferase / dephospho-CoA kinase: 100159484.

[Reaction sequence 25]
(1) Palmitoyl-CoA <=> 3-Dehydrosphinganine. Palmitoyl-CoA + L-Serine <=> 3-Dehydrosphinganine + CoA + CO2 (R01281, EC 2.3.1.50). Catalysed by serine palmitoyltransferase: 100160090, Spt-I (100165041).
(2) 3-Dehydrosphinganine <=> Sphinganine. Sphinganine + NADP+ <=> 3-Dehydrosphinganine + NADPH + H+ (R02978, EC 1.1.1.102). Catalysed by 3-dehydrosphinganine reductase: Kdsr (100168144).
(3) Sphinganine <=> Dihydroceramide. Acyl-CoA + Sphinganine <=> CoA + Dihydroceramide (R06517, EC 2.3.1.291). Catalysed by sphingoid base N-palmitoyltransferase: 100164476, 100168238.
(4) Dihydroceramide <=> N-Acylsphingosine. Dihydroceramide + 2 Ferrocytochrome b5 + Oxygen + 2 H+ <=> N-Acylsphingosine + 2 Ferricytochrome b5 + 2 H2O (R06519, EC 1.14.19.17). Catalysed by sphingolipid 4-desaturase/C4-monooxygenase: ifc (100162405).
(5) N-Acylsphingosine <=> Sphingosine. N-Acylsphingosine + H2O <=> Fatty acid + Sphingosine (R01494, EC 3.5.1.23). Catalysed by neutral ceramidase: CDase (100165996).

[Reaction sequence 26]
(1) (Glc)3 (GlcNAc)2 (Man)9 (Asn)1 <=> (Glc)2 (GlcNAc)2 (Man)9 (Asn)1. H2O + G00009 <=> beta-D-Glucose + G00171 (R05979, EC 3.2.1.106). Catalysed by mannosyl-oligosaccharide glucosidase: GCS1 (100159015).
(2) (Glc)2 (GlcNAc)2 (Man)9 (Asn)1 <=> (Glc)1 (GlcNAc)2 (Man)9 (Asn)1. H2O + G00171 <=> D-Glucose + G00010 (R05980, EC 3.2.1.207). Catalysed by mannosyl-oligosaccharide alpha-1,3-glucosidase: GCS2alpha (100168783).
(3) (Glc)1 (GlcNAc)2 (Man)9 (Asn)1 <=> (GlcNAc)2 (Man)9 (Asn)1. H2O + G00010 <=> D-Glucose + G00011 (R05981, EC 3.2.1.207). Catalysed by mannosyl-oligosaccharide alpha-1,3-glucosidase: GCS2alpha.
(4) (GlcNAc)2 (Man)9 (Asn)1 <=> (GlcNAc)2 (Man)8 (Asn)1. H2O + G00011 <=> D-Mannose + G10694 (R06722, EC 3.2.1.209). Catalysed by endoplasmic reticulum Man9GlcNAc2 1,2-alpha-mannosidase: alpha-Man-Ib (100158868).
(5) (GlcNAc)2 (Man)8 (Asn)1 <=> (GlcNAc)2 (Man)5 (Asn)1. G10694 + 3 H2O <=> G00012 + 3 D-Mannose (R12479, EC 3.2.1.113). Catalysed by mannosyl-oligosaccharide alpha-1,2-mannosidase: alpha-Man-Ia (100163952).

[Reaction sequence 27]
(1) GTP <=> (8S)-3',8-Cyclo-7,8-dihydroguanosine 5'-triphosphate. GTP + S-Adenosyl-L-methionine + Reduced acceptor <=> (8S)-3',8-Cyclo-7,8-dihydroguanosine 5'-triphosphate + 5'-Deoxyadenosine + L-Methionine + Acceptor (R09394, EC 4.1.99.22). Catalysed by GTP 3',8-cyclase / cyclic pyranopterin monophosphate synthase: Mocs1 (100165501).
(2) (8S)-3',8-Cyclo-7,8-dihydroguanosine 5'-triphosphate <=> Precursor Z. (8S)-3',8-Cyclo-7,8-dihydroguanosine 5'-triphosphate + H2O <=> Precursor Z + Diphosphate (R11372, EC 4.6.1.17). Catalysed by GTP 3',8-cyclase / cyclic pyranopterin monophosphate synthase: Mocs1.
(3) Precursor Z <=> Molybdopterin. Precursor Z + 2 Thiocarboxy-[sulfur-carrier protein] <=> Molybdopterin + 2 Sulfur-carrier protein (R09395, EC 2.8.1.12). Catalysed by molybdopterin synthase catalytic subunit: Mocs2B (100162443).
(4) Molybdopterin <=> Adenylated molybdopterin. ATP + Molybdopterin <=> Diphosphate + Adenylated molybdopterin (R09726, EC 2.7.7.75). Catalysed by gephyrin: cin (100161733).
(5) Adenylated molybdopterin <=> Molybdoenzyme molybdenum cofactor. Adenylated molybdopterin + Molybdate <=> Molybdoenzyme molybdenum cofactor + AMP + H2O (R09735, EC 2.10.1.1). Catalysed by gephyrin: cin.

[Reaction sequence 28]
(1) L-Methionine <=> S-Adenosyl-L-methionine. Orthophosphate + Diphosphate + S-Adenosyl-L-methionine <=> ATP + L-Methionine + H2O (R00177, EC 2.5.1.6). Catalysed by S-adenosylmethionine synthetase: 100163756, 100164058, 100169241, 115032974.
(2) S-Adenosyl-L-methionine <=> S-Adenosyl-L-homocysteine. S-Adenosyl-L-methionine + DNA cytosine <=> S-Adenosyl-L-homocysteine + 5-Methylcytosine in DNA (R04858, EC 2.1.1.37). Catalysed by DNA (cytosine-5)-methyltransferase 1: 103308886; DNA (cytosine-5)-methyltransferase 3: 100572675.
(3) S-Adenosyl-L-homocysteine <=> L-Homocysteine. S-Adenosyl-L-homocysteine + H2O <=> Adenosine + L-Homocysteine (R00192, EC 3.13.2.1). Catalysed by adenosylhomocysteinase: Ahcy (100162779), AhcyL1 (100163164).
(4) L-Serine + L-Homocysteine <=> L-Cystathionine. L-Serine + L-Homocysteine <=> L-Cystathionine + H2O (R01290, EC 4.2.1.22). Catalysed by cystathionine beta-synthase: 100164878, 100165631, 100166111.

[Reaction sequence 29]
(1) IMP <=> N6-(1,2-Dicarboxyethyl)-AMP. GTP + IMP + L-Aspartate <=> GDP + Orthophosphate + N6-(1,2-Dicarboxyethyl)-AMP (R01135, EC 6.3.4.4). Catalysed by adenylosuccinate synthase: Adss (100165684).
(2) N6-(1,2-Dicarboxyethyl)-AMP <=> AMP. N6-(1,2-Dicarboxyethyl)-AMP <=> Fumarate + AMP (R01083, EC 4.3.2.2). Catalysed by adenylosuccinate lyase: 100160523, 100166999.
(3) AMP => ADP. ATP + AMP <=> 2 ADP (R00127, EC 2.7.4.3). Catalysed by adenylate kinase: Ak1 (100161348), Ak2 (100163893), 100165329, 100569374, 103308028, 103308650; adenylate kinase: Ak6 (100163917); adenylate/nucleoside-diphosphate kinase: 100165165. Alternatively: Nucleoside triphosphate + AMP <=> NDP + ADP (R00333, EC 2.7.4.10). Catalysed by nucleoside-triphosphate--adenylate kinase: Ak3 (100161031).
(4) ADP <=> ATP. ATP + NDP <=> ADP + Nucleoside triphosphate (R00331, EC 2.7.4.6). Catalysed by nucleoside-diphosphate kinase: Awd1, Awd2, 100168200; adenylate/nucleoside-diphosphate kinase: 100165165.

[Reaction sequence 30]
(1) 1-Phosphatidyl-D-myo-inositol <=> 1-Phosphatidyl-1D-myo-inositol 4-phosphate. ATP + 1-Phosphatidyl-D-myo-inositol <=> ADP + 1-Phosphatidyl-1D-myo-inositol 4-phosphate (R03361, EC 2.7.1.67). Catalysed by phosphatidylinositol 4-kinase A: Pi4KIIIalpha (100160263); phosphatidylinositol 4-kinase type 2: Pi4KIIalpha (100163132); phosphatidylinositol 4-kinase B: fwd (100160544).
(2) 1-Phosphatidyl-1D-myo-inositol 4-phosphate <=> 1-Phosphatidyl-D-myo-inositol 4,5-bisphosphate. ATP + 1-Phosphatidyl-1D-myo-inositol 4-phosphate <=> ADP + 1-Phosphatidyl-D-myo-inositol 4,5-bisphosphate (R03469, EC 2.7.1.68). Catalysed by 1-phosphatidylinositol-4-phosphate 5-kinase: 100161889, 100167842, 115034895.
(3) 1-Phosphatidyl-D-myo-inositol 4,5-bisphosphate <=> D-myo-Inositol 1,4,5-trisphosphate. 1-Phosphatidyl-D-myo-inositol 4,5-bisphosphate + H2O <=> D-myo-Inositol 1,4,5-trisphosphate + 1,2-Diacyl-sn-glycerol (R03435, EC 3.1.4.11). Catalysed by phosphatidylinositol phospholipase C, gamma-1: sl (100166969); phosphatidylinositol phospholipase C, beta: norpA (100162131), Plc21C (100166756); phosphatidylinositol phospholipase C, gamma-2: 100161327; phosphatidylinositol phospholipase C, epsilon: 100168206.
(4) D-myo-Inositol 1,4,5-trisphosphate <=> 1D-myo-Inositol 1,3,4,5-tetrakisphosphate. ATP + D-myo-Inositol 1,4,5-trisphosphate <=> ADP + 1D-myo-Inositol 1,3,4,5-tetrakisphosphate (R03433, EC 2.7.1.127). Catalysed by 1D-myo-inositol-triphosphate 3-kinase: IP3K1 (100164481), IP3K2 (100165797).

[Reaction sequence 31]
(1) [Protein]-L-serine <=> (Xyl)1 (Ser)1. UDP-D-xylose + [Protein]-L-serine <=> UDP + G00154 (R05925, EC 2.4.2.26). Catalysed by protein xylosyltransferase: oxt (100163472).
(2) (Xyl)1 (Ser)1 <=> (Gal)1 (Xyl)1 (Ser)1. UDP-D-galactose + G00154 <=> UDP + G00155 (R05926, EC 2.4.1.133). Catalysed by xylosylprotein 4-beta-galactosyltransferase: beta4GalT7 (100159143).
(3) (Gal)1 (Xyl)1 (Ser)1 <=> (Gal)2 (Xyl)1 (Ser)1. UDP-D-galactose + G00155 <=> UDP + G00156 (R05927, EC 2.4.1.134). Catalysed by galactosylxylosylprotein 3-beta-galactosyltransferase: 100168819, 100574538.
(4) (Gal)2 (Xyl)1 (Ser)1 <=> (Gal)2 (GlcA)1 (Xyl)1 (Ser)1. UDP-D-glucuronate + G00156 <=> UDP + G00157 (R05928, EC 2.4.1.135). Catalysed by galactosylgalactosylxylosylprotein 3-beta-glucuronosyltransferase 3: GlcAT-I (100159562).

[Reaction sequence 32]
(1) Glycine + Lipoylprotein <=> [Protein]-S8-aminomethyldihydrolipoyllysine + CO2 (R03425, EC 1.4.4.2). Catalysed by glycine cleavage system P protein (glycine dehydrogenase): 100164013.
(2) [Protein]-S8-aminomethyldihydrolipoyllysine + Tetrahydrofolate <=> Dihydrolipoylprotein + 5,10-Methylenetetrahydrofolate + Ammonia (R04125, EC 2.1.2.10). Catalysed by glycine cleavage system T protein (aminomethyltransferase): 100161583.
(3) Dihydrolipoylprotein <=> Lipoylprotein. Dihydrolipoylprotein + NAD+ <=> Lipoylprotein + NADH + H+ (R03815, EC 1.8.1.4). Catalysed by dihydrolipoyl dehydrogenase: 100162429.
(4) From the substrate of step 2: Glycine + Tetrahydrofolate <=> Ammonia + 5,10-Methylenetetrahydrofolate. Glycine + Tetrahydrofolate + NAD+ <=> 5,10-Methylenetetrahydrofolate + Ammonia + CO2 + NADH + H+ (R01221, EC 1.4.1.27). Catalysed by glycine cleavage system P protein (glycine dehydrogenase): 100164013; dihydrolipoyl dehydrogenase: 100162429; glycine cleavage system T protein (aminomethyltransferase): 100161583; glycine cleavage system H protein: ppl (100169052).

[Reaction sequence 33]
(1) D-Galactose <=> alpha-D-Galactose (R10619, EC 5.1.3.3). Catalysed by aldose 1-epimerase: 100162498, 100166643, 103309947.
(2) alpha-D-Galactose <=> alpha-D-Galactose 1-phosphate. ATP + alpha-D-Galactose <=> ADP + alpha-D-Galactose 1-phosphate (R01092, EC 2.7.1.6). Catalysed by galactokinase: 100165228.
(3) alpha-D-Galactose 1-phosphate + UDP-glucose <=> UDP-alpha-D-galactose + D-Glucose 1-phosphate. UDP-glucose + alpha-D-Galactose 1-phosphate <=> D-Glucose 1-phosphate + UDP-alpha-D-galactose (R00955, EC 2.7.7.12). Catalysed by UDPglucose--hexose-1-phosphate uridylyltransferase: Galt (100168691).
(4) UDP-alpha-D-galactose <=> UDP-glucose. UDP-glucose <=> UDP-alpha-D-galactose (R00291, EC 5.1.3.2). Catalysed by UDP-glucose 4-epimerase: 100161644, 100163895.

[Reaction sequence 34]
(1) Acetyl-CoA <=> Malonyl-CoA. ATP + Acetyl-CoA + HCO3- <=> ADP + Orthophosphate + Malonyl-CoA (R00742, EC 6.4.1.2). Catalysed by acetyl-CoA carboxylase / biotin carboxylase 1: ACC (100164739).
(2) Malonyl-CoA <=> Malonyl-[acyl-carrier protein]. Malonyl-CoA + Acyl-carrier protein <=> CoA + Malonyl-[acyl-carrier protein] (R01626, EC 2.3.1.39, 2.3.1.85). Catalysed by [acyl-carrier-protein] S-malonyltransferase: 100159339, 100573882; fatty acid synthase, animal type: 100158855, 100158857, 100159146, 100160920, 100162692, 100163154, 100164777, FASN3, 100166618, 100167255, 100570193, 103308252, 115033631.
(3) From the substrate of step 1: Acetyl-CoA <=> Acetyl-[acyl-carrier protein]. Acetyl-CoA + Acyl-carrier protein <=> CoA + Acetyl-[acyl-carrier protein] (R01624, EC 2.3.1.85). Catalysed by fatty acid synthase, animal type: 100158855, 100158857, 100159146, 100160920, 100162692, 100163154, 100164777, FASN3, 100166618, 100167255, 100570193, 103308252, 115033631.
(4) Acetyl-[acyl-carrier protein] + Malonyl-[acyl-carrier protein] <=> Acetoacetyl-[acp]. Reaction R04355 (100158855, 100158857, 100159146, 100160920, 100162692, 100163154, 100164777, FASN3, 100166618, 100167255, 100570193, 103308252, 115033631, 100569234), as in step 1 of reaction sequence 1.

[Reaction sequence 35]
(1) D-Fructose 6-phosphate <=> D-Glucosamine 6-phosphate. L-Glutamine + D-Fructose 6-phosphate <=> L-Glutamate + D-Glucosamine 6-phosphate (R00768, EC 2.6.1.16). Catalysed by glutamine---fructose-6-phosphate transaminase (isomerizing): 100162066.
(2) D-Glucosamine 6-phosphate <=> N-Acetyl-D-glucosamine 6-phosphate. Acetyl-CoA + D-Glucosamine 6-phosphate <=> CoA + N-Acetyl-D-glucosamine 6-phosphate (R02058, EC 2.3.1.4). Catalysed by glucosamine-phosphate N-acetyltransferase: Gnpnat (100162147).
(3) N-Acetyl-D-glucosamine 6-phosphate <=> N-Acetyl-alpha-D-glucosamine 1-phosphate (R08193, EC 5.4.2.3). Catalysed by phosphoacetylglucosamine mutase: nst (100165733).
(4) N-Acetyl-alpha-D-glucosamine 1-phosphate <=> UDP-N-acetyl-alpha-D-glucosamine. UTP + N-Acetyl-alpha-D-glucosamine 1-phosphate <=> Diphosphate + UDP-N-acetyl-alpha-D-glucosamine (R00416, EC 2.7.7.23). Catalysed by UDP-N-acetylglucosamine/UDP-N-acetylgalactosamine diphosphorylase: mmy (100163539).

[Reaction sequence 36]
(1) L-Ornithine <=> L-Glutamate 5-semialdehyde. L-Ornithine + 2-Oxoglutarate <=> L-Glutamate 5-semialdehyde + L-Glutamate (R00667, EC 2.6.1.13). Catalysed by ornithine--oxo-acid transaminase: Oat (100168809).
(2) L-Glutamate 5-semialdehyde <=> (S)-1-Pyrroline-5-carboxylate. L-Glutamate 5-semialdehyde <=> (S)-1-Pyrroline-5-carboxylate + H2O (R03314). Non-enzymatic.
(3) (S)-1-Pyrroline-5-carboxylate <=> L-Proline. L-Proline + NAD+ <=> (S)-1-Pyrroline-5-carboxylate + NADH + H+ (R01248, EC 1.5.1.2). Catalysed by pyrroline-5-carboxylate reductase: P5cr-2 (100161005), P5cr (100167377). Alternatively: L-Proline + NADP+ <=> (S)-1-Pyrroline-5-carboxylate + NADPH + H+ (R01251, EC 1.5.1.2). Catalysed by pyrroline-5-carboxylate reductase: P5cr-2, P5cr.
(4) L-Proline <=> (S)-1-Pyrroline-5-carboxylate. L-Proline + Quinone <=> (S)-1-Pyrroline-5-carboxylate + Hydroquinone (R01253, EC 1.5.5.2). Catalysed by proline dehydrogenase: slgA (100160914).

[Reaction sequence 37]
(1) C22970 <=> C22971. C22970 + H2O <=> C22971 + Hexadecanoic acid (R13398, EC 3.-.-.-). Catalysed by GPI inositol-deacylase: PGAP1 (100162962).
(2) C22971 <=> C22963. C22971 + H2O <=> C22963 + Ethanolamine phosphate (R13399, EC 3.1.-.-). Catalysed by ethanolamine phosphate phosphodiesterase: PGAP5 (100568709).
(3) C22963 <=> C22964. C22963 + H2O <=> C22964 + Unsaturated fatty acid (R13394, EC 3.1.1.-). Catalysed by post-GPI attachment to proteins factor 3: PGAP3 (100158759).
(4) C22964 <=> C22965. C22964 + Stearoyl-CoA <=> C22965 + CoA (R13396, EC 2.3.1.-). Catalysed by post-GPI attachment to proteins factor 2: PGAP2 (100161800), 100167284.

[Reaction sequence 38]
(1) 3-Phospho-D-glycerate <=> 3-Phosphonooxypyruvate. 3-Phospho-D-glycerate + NAD+ <=> 3-Phosphonooxypyruvate + NADH + H+ (R01513, EC 1.1.1.95). Catalysed by D-3-phosphoglycerate dehydrogenase / 2-oxoglutarate reductase: Phgdp (100165735).
(2) 3-Phosphonooxypyruvate <=> O-Phospho-L-serine. O-Phospho-L-serine + 2-Oxoglutarate <=> 3-Phosphonooxypyruvate + L-Glutamate (R04173, EC 2.6.1.52). Catalysed by phosphoserine aminotransferase: 100163589.
(3) O-Phospho-L-serine <=> L-Serine. O-Phospho-L-serine + H2O <=> L-Serine + Orthophosphate (R00582, EC 3.1.3.3). Catalysed by phosphoserine phosphatase: aay (100158884).

[Reaction sequence 39]
(1) L-Glutamate <=> 4-Aminobutanoate. L-Glutamate <=> 4-Aminobutanoate + CO2 (R00261, EC 4.1.1.15). Catalysed by glutamate decarboxylase: Gad1 (100164132).
(2) 4-Aminobutanoate <=> Succinate semialdehyde. 4-Aminobutanoate + 2-Oxoglutarate <=> Succinate semialdehyde + L-Glutamate (R01648, EC 2.6.1.19). Catalysed by 4-aminobutyrate aminotransferase / (S)-3-amino-2-methylpropionate transaminase: Gabat (100164587).
(3) Succinate semialdehyde <=> Succinate. Succinate semialdehyde + NAD+ + H2O <=> Succinate + NADH + H+ (R00713, EC 1.2.1.24). Catalysed by succinate-semialdehyde dehydrogenase: Ssadh (100160792).

[Reaction sequence 40]
(1) Dimethylallyl diphosphate + Isopentenyl diphosphate <=> Geranyl diphosphate. Dimethylallyl diphosphate + Isopentenyl diphosphate <=> Diphosphate + Geranyl diphosphate (R01658, EC 2.5.1.1). Catalysed by farnesyl diphosphate synthase: Fpps (100144905), 100166187; geranylgeranyl diphosphate synthase, type III: qm (100161650).
(2) Geranyl diphosphate + Isopentenyl diphosphate <=> trans,trans-Farnesyl diphosphate. Geranyl diphosphate + Isopentenyl diphosphate <=> Diphosphate + trans,trans-Farnesyl diphosphate (R02003, EC 2.5.1.10). Catalysed by farnesyl diphosphate synthase: Fpps, 100166187; geranylgeranyl diphosphate synthase, type III: qm.
(3) trans,trans-Farnesyl diphosphate + Isopentenyl diphosphate <=> Geranylgeranyl diphosphate. trans,trans-Farnesyl diphosphate + Isopentenyl diphosphate <=> Diphosphate + Geranylgeranyl diphosphate (R02061, EC 2.5.1.29). Catalysed by geranylgeranyl diphosphate synthase, type III: qm.

[Reaction sequence 41]
(1) (Gal)2 (GlcA)1 (Xyl)1 (Ser)1 <=> (Gal)2 (GlcA)1 (GlcNAc)1 (Xyl)1 (Ser)1. UDP-N-acetyl-D-glucosamine + G00157 <=> UDP + G00162 (R05930, EC 2.4.1.223). Catalysed by alpha-1,4-N-acetylglucosaminyltransferase EXTL3: botv (100167784).
(2) (Gal)2 (GlcA)1 (GlcNAc)1 (Xyl)1 (Ser)1 <=> (Gal)2 (GlcA)2 (GlcNAc)1 (Xyl)1 (Ser)1. UDP-D-glucuronate + G00162 <=> UDP + G00163 (R05935, EC 2.4.1.225). Catalysed by glucuronyl/N-acetylglucosaminyl transferase EXT1: ttv (100167795); glucuronyl/N-acetylglucosaminyl transferase EXT2: sotv (100164685).
(3) (Gal)2 (GlcA)2 (GlcNAc)1 (Xyl)1 (Ser)1 <=> (Gal)2 (GlcA)2 (GlcNAc)2 (Xyl)1 (Ser)1. UDP-N-acetyl-D-glucosamine + G00163 <=> UDP + G00164 (R05936, EC 2.4.1.224). Catalysed by alpha-1,4-N-acetylglucosaminyltransferase EXTL3: botv.

[Reaction sequence 42]
(1) L-Glutamate <=> L-Glutamyl 5-phosphate. ATP + L-Glutamate <=> ADP + L-Glutamyl 5-phosphate (R00239, EC 2.7.2.11). Catalysed by delta-1-pyrroline-5-carboxylate synthetase: P5CS (100159277).
(2) L-Glutamyl 5-phosphate <=> L-Glutamate 5-semialdehyde. L-Glutamate 5-semialdehyde + Orthophosphate + NADP+ <=> L-Glutamyl 5-phosphate + NADPH + H+ (R03313, EC 1.2.1.41). Catalysed by delta-1-pyrroline-5-carboxylate synthetase: P5CS.
(3) L-Glutamate 5-semialdehyde <=> (S)-1-Pyrroline-5-carboxylate. L-Glutamate 5-semialdehyde <=> (S)-1-Pyrroline-5-carboxylate + H2O (R03314). Non-enzymatic.
(4) (S)-1-Pyrroline-5-carboxylate <=> L-Proline. Reaction R01251 (P5cr-2, P5cr), as in step 3 of reaction sequence 36.

[Reaction sequence 43]
(1) Triacylglycerol <=> 1,2-Diacyl-sn-glycerol. Triacylglycerol + H2O <=> 1,2-Diacyl-sn-glycerol + Fatty acid (R02250, EC 3.1.1.3). Catalysed by bile salt-stimulated lipase: 100160638, 100165600; pancreatic triacylglycerol lipase: 100162715, 100163582, 100163959; pancreatic lipase-related protein 1: 100158740, 100160991, 100571472; pancreatic lipase-related protein 2: 100164907; gastric triacylglycerol lipase: 100164245, 100573061, 103308688, 107883086; patatin-like phospholipase domain-containing protein 2: 100162729.
(2) 1,2-Diacyl-sn-glycerol <=> 1-Acylglycerol. 1,2-Diacyl-sn-glycerol + H2O <=> 1-Acylglycerol + Fatty acid (R02687, EC 3.1.1.3). Catalysed by bile salt-stimulated lipase: 100160638, 100165600; pancreatic triacylglycerol lipase: 100162715, 100163582, 100163959; pancreatic lipase-related protein 1: 100158740, 100160991, 100571472; pancreatic lipase-related protein 2: 100164907; gastric triacylglycerol lipase: 100164245, 100573061, 103308688, 107883086; patatin-like phospholipase domain-containing protein 2: 100162729.
(3) 1-Acylglycerol <=> Glycerol. 1-Acylglycerol + H2O <=> Glycerol + Fatty acid (R01351, EC 3.1.1.23). Catalysed by abhydrolase domain-containing protein 16A: 100165896.

[Reaction sequence 44]
(1) alpha-D-Glucose <=> alpha-D-Glucose 6-phosphate. Reaction R01786 (100158700, 100161919, Hex-A, 103310688), as in step 1 of reaction sequence 8.
(2) alpha-D-Glucose 6-phosphate <=> D-Glucose 1-phosphate. D-Glucose 1-phosphate <=> alpha-D-Glucose 6-phosphate (R00959, EC 5.4.2.2). Catalysed by phosphoglucomutase: Pgm1 (100160293); phosphoglucomutase / phosphopentomutase: Pgm2a (100163975).
(3) D-Glucose 1-phosphate <=> UDP-glucose. UTP + D-Glucose 1-phosphate <=> Diphosphate + UDP-glucose (R00289, EC 2.7.7.9). Catalysed by UTP--glucose-1-phosphate uridylyltransferase: UGP (100160720), 100166544.

[Reaction sequence 45]
(1) Choline <=> Betaine aldehyde. Choline + Acceptor <=> Betaine aldehyde + Reduced acceptor (R01025, EC 1.1.99.1). Catalysed by choline dehydrogenase: 100158867.
(2) Betaine aldehyde <=> Betaine. Betaine aldehyde + NAD+ + H2O <=> Betaine + NADH + 2 H+ (R02565, EC 1.2.1.8). Catalysed by aldehyde dehydrogenase family 7 member A1: Aldh7A1 (100159019). Alternatively: Betaine aldehyde + NADP+ + H2O <=> Betaine + NADPH + 2 H+ (R02566, EC 1.2.1.8). Catalysed by aldehyde dehydrogenase family 7 member A1: Aldh7A1.

[Reaction sequence 46]
(1) Choline <=> Choline phosphate. ATP + Choline <=> ADP + Choline phosphate (R01021, EC 2.7.1.32). Catalysed by choline/ethanolamine kinase: 100169456.
(2) Choline phosphate <=> CDP-choline. CTP + Choline phosphate <=> Diphosphate + CDP-choline (R01890, EC 2.7.7.15). Catalysed by choline-phosphate cytidylyltransferase: 100160383.
(3) CDP-choline <=> Phosphatidylcholine. CDP-choline + 1,2-Diacyl-sn-glycerol <=> CMP + Phosphatidylcholine (R01321, EC 2.7.8.2). Catalysed by choline/ethanolamine phosphotransferase: bbc (100160590).

[Reaction sequence 47]
(1) Ethanolamine <=> Ethanolamine phosphate. ATP + Ethanolamine <=> ADP + Ethanolamine phosphate (R01468, EC 2.7.1.82). Catalysed by ethanolamine kinase: eas (100160369); choline/ethanolamine kinase: 100169456.
(2) Ethanolamine phosphate <=> CDP-ethanolamine. CTP + Ethanolamine phosphate <=> Diphosphate + CDP-ethanolamine (R02038, EC 2.7.7.14). Catalysed by ethanolamine-phosphate cytidylyltransferase: Pect (100161708).
(3) CDP-ethanolamine <=> Phosphatidylethanolamine. CDP-ethanolamine + 1,2-Diacyl-sn-glycerol <=> CMP + Phosphatidylethanolamine (R02057, EC 2.7.8.1). Catalysed by ethanolaminephosphotransferase: 100159649; choline/ethanolamine phosphotransferase: bbc.

[Reaction sequence 48 (genes listed for only part of it)]
(1) D-Glucose 1-phosphate <=> UDP-glucose. Reaction R00289 (UGP, 100166544), as in step 3 of reaction sequence 44.
(2) UDP-glucose <=> Amylose. UDP-glucose + Amylose <=> UDP + Amylose (R00292, EC 2.4.1.11). Catalysed by glycogen synthase: GlyS (100166026); glycogenin: Gyg (100164266).
(3) From the substrate of step 1: D-Glucose 1-phosphate <=> ADP-glucose. Reaction R00948. No gene is listed for this step.
(4) ADP-glucose <=> Amylose. Reaction R02421. No gene is listed for this step.
(5) Amylose <=> Starch (R02110, EC 2.4.1.18). Catalysed by 1,4-alpha-glucan branching enzyme: 100163830, 100574212.

[Reaction sequence 49]
(1) Octanoyl-[acp] <=> [Glycine cleavage system H]-N6-octanoyl-L-lysine. Octanoyl-[acp] + Glycine cleavage system H <=> [Glycine cleavage system H]-N6-octanoyl-L-lysine + Acyl-carrier protein (R12428, EC 2.3.1.181). Catalysed by lipoyl(octanoyl) transferase 2: Lipt2 (100168658).
(2) [Glycine cleavage system H]-N6-octanoyl-L-lysine <=> Dihydrolipoylprotein. [Glycine cleavage system H]-N6-octanoyl-L-lysine + [Fe-S] cluster scaffold protein carrying a [4Fe-4S]2+ cluster + 2 S-Adenosyl-L-methionine + 2 Reduced [2Fe-2S] ferredoxin + 8 H+ <=> Dihydrolipoylprotein + [Fe-S] cluster scaffold protein + 2 Hydrogen sulfide + 4 Fe2+ + 2 L-Methionine + 2 5'-Deoxyadenosine + 2 Oxidized [2Fe-2S] ferredoxin (R12424, EC 2.8.1.8). Catalysed by lipoyl synthase: Las (100160514).
(3) Dihydrolipoylprotein <=> Enzyme N6-(dihydrolipoyl)lysine. Dihydrolipoylprotein + Lipoyl-carrier protein E2 <=> Glycine cleavage system H + Enzyme N6-(dihydrolipoyl)lysine (R12432, EC 2.3.1.204). Catalysed by lipoyltransferase 1: Lipt1 (100168243).

[Reaction sequence 50]
(1) 2,22,25-Trideoxyecdysone <=> 2,22-Dideoxyecdysone (R08133, EC 1.14.-.-). Catalysed by ecdysteroid 25-hydroxylase: 100165691.
(2) 2,22-Dideoxyecdysone <=> 2-Deoxyecdysone. 2,22-Dideoxyecdysone + Oxygen + 2 Reduced adrenal ferredoxin + 2 H+ <=> 2-Deoxyecdysone + 2 Oxidized adrenal ferredoxin + H2O (R08134, EC 1.14.15.44). Catalysed by 3-dehydro-2,22-dideoxyecdysone 22-hydroxylase: 100165806.
(3) 2-Deoxyecdysone <=> Ecdysone (R08135, EC 1.14.-.-). Catalysed by ecdysteroid 2-hydroxylase: sad (100159616).
(4) Ecdysone <=> 20-Hydroxyecdysone. Ecdysone + Reduced acceptor + Oxygen <=> 20-Hydroxyecdysone + Acceptor + H2O (R02374, EC 1.14.99.22). Catalysed by ecdysone 20-monooxygenase: 100165833, 100167431.

[Reaction sequence 51]
(1) D-Mannose <=> D-Mannose 6-phosphate. ATP + D-Mannose <=> ADP + D-Mannose 6-phosphate (R01326, EC 2.7.1.1). Catalysed by hexokinase: 100158700, 100161919, Hex-A.
(2) D-Mannose 6-phosphate <=> D-Mannose 1-phosphate (R01818, EC 5.4.2.8). Catalysed by phosphomannomutase: Pmm2 (100164437).

Name of this pathway: Metabolic pathways - Acyrthosiphon pisum (pea aphid)
KEGG pathway api01100
